L-tryptophan biosynthesis in an organism or community that the file does not name
Subsystem of output_orthofinder_from_IAI1 (PaulineGHG/aucomana), a genome-scale metabolic model of an organism or community that the file does not name. It holds 4 reactions and 4 genes.

- chorismate + L-glutamine <=> H+ + anthranilate + L-glutamate + pyruvate in the cytosol. fused glutamine amidotransferase (component II) of anthranilate synthase; anthranilate phosphoribosyl transferase, encoded by (c1729) or (c1730).
- N-(5-phosphoribosyl)-anthranilate + diphosphate <=> anthranilate + 5-phospho-α-D-ribose 1-diphosphate in the cytosol. fused glutamine amidotransferase (component II) of anthranilate synthase; anthranilate phosphoribosyl transferase, encoded by c1729.
- (1S,2R)-1-C-(indol-3-yl)glycerol 3-phosphate <=> indole + D-glyceraldehyde 3-phosphate in the cytosol. tryptophan synthase, encoded by (c1726) or (c1725).
- L-serine + indole => L-tryptophan + H2O in the cytosol. tryptophan synthase, encoded by (c1726) or (c1725).

Genes: c1729, c1730, c1726, c1725